One subsystem of Gut microbiome atlas model msp_1139, a genome-scale metabolic model of [Clostridium] sp. CAG:389 (metagenomic species pangenome msp_1139): 142 reactions.
The model file names no subsystems; reactions are grouped by the subsystem or pathway that their identifiers have in BiGG, VMH, KEGG or MetaCyc, so a group may be only a fragment of its pathway.

reaction | equation | compartment | EC | gene rule | PMID
cytochrome-c reductase (ubiquinol8: 4 protons translocated) | 2 H+ [cytosol] + 2 Cytochrome c3+ [cytosol] + Ubiquinol-8 [cytosol] => 2 Cytochrome c2+ [cytosol] + Ubiquinone-8 [cytosol] + 4 H+ [extracellularC] | several | 1.10.2.2 | - | -
t_Cl | Cl- [boundary] <=> Cl- [cytosol] | several | - | - | -
t_Sulfate | Sulfate [boundary] <=> Sulfate [cytosol] | several | - | - | -
t_Cu2+ | Cu2+ [boundary] <=> Cu2+ [cytosol] | several | - | - | -
t_Mg | Mg [boundary] <=> Mg [cytosol] | several | - | - | -
t_Ca2+ | Ca2+ [boundary] <=> Ca2+ [cytosol] | several | - | - | -
t_NH3 | NH3 [boundary] <=> NH3 [cytosol] | several | - | - | -
t_H2O | H2O [boundary] <=> H2O [cytosol] | several | - | - | -
t_Biomass | Biomass [boundary] <=> Biomass [cytosol] | several | - | - | -
t_D-Lactate | D-Lactate [boundary] <=> D-Lactate [cytosol] | several | - | - | -
t_Ethanol | Ethanol [boundary] <=> Ethanol [cytosol] | several | - | - | -
t_Formate | Formate [boundary] <=> Formate [cytosol] | several | - | - | -
t_H2 | H2 [boundary] <=> H2 [cytosol] | several | - | - | -
t_L-Lactate | L-Lactate [boundary] <=> L-Lactate [cytosol] | several | - | - | -
t_Nitrite | Nitrite [boundary] <=> Nitrite [cytosol] | several | - | - | -
t_Phosphate | Phosphate [boundary] <=> Phosphate [cytosol] | several | - | - | -
t_Propionate | Propionate [boundary] <=> Propionate [cytosol] | several | - | - | -
t_O2 | O2 [boundary] <=> O2 [cytosol] | several | - | - | -
t_D-Glucose | D-Glucose [boundary] <=> D-Glucose [cytosol] | several | - | - | -
t_CO2 | CO2 [boundary] <=> CO2 [cytosol] | several | - | - | -
t_Acetate | Acetate [boundary] <=> Acetate [cytosol] | several | - | - | -
t_Succinate | Succinate [boundary] <=> Succinate [cytosol] | several | - | - | -
t_H2S | H2S [boundary] <=> H2S [cytosol] | several | - | - | -
t_Fe2 | Fe2+ [boundary] <=> Fe2+ [cytosol] | several | - | - | -
t_fe3 | fe3 [boundary] <=> fe3 [cytosol] | several | - | - | -
t_Acetaldehyde | Acetaldehyde [boundary] <=> Acetaldehyde [cytosol] | several | - | - | -
t_Adenosine | Adenosine [boundary] <=> Adenosine [cytosol] | several | - | - | -
t_AMP | AMP [boundary] <=> AMP [cytosol] | several | - | - | -
t_Amylotriose | Amylotriose [boundary] <=> Amylotriose [cytosol] | several | - | - | -
t_BIOT | BIOT [boundary] <=> BIOT [cytosol] | several | - | - | -
t_Cytidine | Cytidine [boundary] <=> Cytidine [cytosol] | several | - | - | -
t_Cytosine | Cytosine [boundary] <=> Cytosine [cytosol] | several | - | - | -
t_DAlanine | D-Alanine [boundary] <=> D-Alanine [cytosol] | several | - | - | -
t_Deoxyadenosine | Deoxyadenosine [boundary] <=> Deoxyadenosine [cytosol] | several | - | - | -
t_Deoxyguanosine | Deoxyguanosine [boundary] <=> Deoxyguanosine [cytosol] | several | - | - | -
t_Deoxyinosine | Deoxyinosine [boundary] <=> Deoxyinosine [cytosol] | several | - | - | -
t_Deoxyuridine | Deoxyuridine [boundary] <=> Deoxyuridine [cytosol] | several | - | - | -
t_DRibose | D-Ribose [boundary] <=> D-Ribose [cytosol] | several | - | - | -
t_Glycerol | Glycerol [boundary] <=> Glycerol [cytosol] | several | - | - | -
t_GSH | GSH [boundary] <=> GSH [cytosol] | several | - | - | -
t_Guanine | Guanine [boundary] <=> Guanine [cytosol] | several | - | - | -
t_H2S2O3 | H2S2O3 [boundary] <=> H2S2O3 [cytosol] | several | - | - | -
t_Heme | Heme [boundary] <=> Heme [cytosol] | several | - | - | -
t_Homocysteine | Homocysteine [boundary] <=> Homocysteine [cytosol] | several | - | - | -
t_HYXN | HYXN [boundary] <=> HYXN [cytosol] | several | - | - | -
t_Inosine | Inosine [boundary] <=> Inosine [cytosol] | several | - | - | -
t_LACT | LACT [boundary] <=> LACT [cytosol] | several | - | - | -
t_LAlanine | L-Alanine [boundary] <=> L-Alanine [cytosol] | several | - | - | -
t_LArginine | L-Arginine [boundary] <=> L-Arginine [cytosol] | several | - | - | -
t_LAsparagine | L-Asparagine [boundary] <=> L-Asparagine [cytosol] | several | - | - | -
t_LAspartate | L-Aspartate [boundary] <=> L-Aspartate [cytosol] | several | - | - | -
t_LCysteine | L-Cysteine [boundary] <=> L-Cysteine [cytosol] | several | - | - | -
t_LGlutamate | L-Glutamate [boundary] <=> L-Glutamate [cytosol] | several | - | - | -
t_LGlutamine | L-Glutamine [boundary] <=> L-Glutamine [cytosol] | several | - | - | -
t_LHistidine | L-Histidine [boundary] <=> L-Histidine [cytosol] | several | - | - | -
t_LInositol | L-Inositol [boundary] <=> L-Inositol [cytosol] | several | - | - | -
t_LIsoleucine | L-Isoleucine [boundary] <=> L-Isoleucine [cytosol] | several | - | - | -
t_LLeucine | L-Leucine [boundary] <=> L-Leucine [cytosol] | several | - | - | -
t_LLysine | L-Lysine [boundary] <=> L-Lysine [cytosol] | several | - | - | -
t_LMethionine | L-Methionine [boundary] <=> L-Methionine [cytosol] | several | - | - | -
t_LPhenylalanine | L-Phenylalanine [boundary] <=> L-Phenylalanine [cytosol] | several | - | - | -
t_LThreonine | L-Threonine [boundary] <=> L-Threonine [cytosol] | several | - | - | -
t_LTryptophan | L-Tryptophan [boundary] <=> L-Tryptophan [cytosol] | several | - | - | -
t_LTyrosine | L-Tyrosine [boundary] <=> L-Tyrosine [cytosol] | several | - | - | -
t_LValine | L-Valine [boundary] <=> L-Valine [cytosol] | several | - | - | -
t_Maltose | Maltose [boundary] <=> Maltose [cytosol] | several | - | - | -
t_Niacin | Niacin [boundary] <=> Niacin [cytosol] | several | - | - | -
t_Ornithine | Ornithine [boundary] <=> Ornithine [cytosol] | several | - | - | -
t_PPi | PPi [boundary] <=> PPi [cytosol] | several | - | - | -
t_XAN | XAN [boundary] <=> XAN [cytosol] | several | - | - | -
t_5Deoxyadenosine | 5'-Deoxyadenosine [boundary] <=> 5'-Deoxyadenosine [cytosol] | several | - | - | -
t_Acetoacetate | Acetoacetate [boundary] <=> Acetoacetate [cytosol] | several | - | - | -
t_CysGly | Cys-Gly [boundary] <=> Cys-Gly [cytosol] | several | - | - | -
t_Glycine | Glycine [boundary] <=> Glycine [cytosol] | several | - | - | -
t_Glycolaldehyde | Glycolaldehyde [boundary] <=> Glycolaldehyde [cytosol] | several | - | - | -
t_LProline | L-Proline [boundary] <=> L-Proline [cytosol] | several | - | - | -
t_Maltohexaose | Maltohexaose [boundary] <=> Maltohexaose [cytosol] | several | - | - | -
t_NAcetylDglucosamine | N-Acetyl-D-glucosamine [boundary] <=> N-Acetyl-D-glucosamine [cytosol] | several | - | - | -
t_Putrescine | Putrescine [boundary] <=> Putrescine [cytosol] | several | - | - | -
t_Pyridoxal | Pyridoxal [boundary] <=> Pyridoxal [cytosol] | several | - | - | -
t_Riboflavin | Riboflavin [boundary] <=> Riboflavin [cytosol] | several | - | - | -
t_Sorbitol | Sorbitol [boundary] <=> Sorbitol [cytosol] | several | - | - | -
t_Spermidine | Spermidine [boundary] <=> Spermidine [cytosol] | several | - | - | -
t_Sucrose | Sucrose [boundary] <=> Sucrose [cytosol] | several | - | - | -
t_Taurine | Taurine [boundary] <=> Taurine [cytosol] | several | - | - | -
t_Thiamin | Thiamin [boundary] <=> Thiamin [cytosol] | several | - | - | -
t_Thymidine | Thymidine [boundary] <=> Thymidine [cytosol] | several | - | - | -
t_Uracil | Uracil [boundary] <=> Uracil [cytosol] | several | - | - | -
t_Uridine | Uridine [boundary] <=> Uridine [cytosol] | several | - | - | -
t_Mn2+ | Mn2+ [boundary] <=> Mn2+ [cytosol] | several | - | - | -
t_Fumarate | Fumarate [boundary] <=> Fumarate [cytosol] | several | - | - | -
t_Oxidized glutathione | Oxidized glutathione [boundary] <=> Oxidized glutathione [cytosol] | several | - | - | -
t_Adenine | Adenine [boundary] <=> Adenine [cytosol] | several | - | - | -
t_Nicotinamide | Nicotinamide [boundary] <=> Nicotinamide [cytosol] | several | - | - | -
t_4-Hydroxybenzoate | 4-Hydroxybenzoate [boundary] <=> 4-Hydroxybenzoate [cytosol] | several | - | - | -
t_Co2+ | Co2+ [boundary] <=> Co2+ [cytosol] | several | - | - | -
t_D-Glutamate | D-Glutamate [boundary] <=> D-Glutamate [cytosol] | several | - | - | -
t_Chorismate | Chorismate [boundary] <=> Chorismate [cytosol] | several | - | - | -
t_Folate | Folate [boundary] <=> Folate [cytosol] | several | - | - | -
t_Siroheme | Siroheme [boundary] <=> Siroheme [cytosol] | several | - | - | -
t_Menaquinone 7 | Menaquinone 7 [boundary] <=> Menaquinone 7 [cytosol] | several | - | - | -
NADH dehydrogenase (menaquinone-7 & 4 protons) | NADH [cytosol] + 5 H+ [cytosol] + Menaquinone 7 [cytosol] => NAD [cytosol] + mql7 [cytosol] + 4 H+ [extracellularC] | several | 1.6.5.3 | - | -
cytochrome-c reductase (menaquinol 7: 3 protons) | H+ [cytosol] + 2 Cytochrome c3+ [cytosol] + mql7 [cytosol] => 2 Cytochrome c2+ [cytosol] + Menaquinone 7 [cytosol] + 3 H+ [extracellularC] | several | 1.10.2.2 | - | -
NADH dehydrogenase (Menaquinone 7 & 2 protons) | NADH [cytosol] + 3 H+ [cytosol] + Menaquinone 7 [cytosol] => NAD [cytosol] + mql7 [cytosol] + 2 H+ [extracellularC] | several | - | - | -
t_2-Demethylmenaquinone 8 | 2-Demethylmenaquinone 8 [boundary] <=> 2-Demethylmenaquinone 8 [cytosol] | several | - | - | -
NADH dehydrogenase (demethylmenaquinone-8 & 3 protons) (periplasm) | NADH [cytosol] + 2-Demethylmenaquinone 8 [cytosol] + H+ [extracellularC] => NAD [cytosol] + 2-Demethylmenaquinol 8 [cytosol] | several | 1.6.5.3 | - | -
NADH dehydrogenase (demethylmenaquinone-8 & 2.8 protons) | NADH [cytosol] + 3.8 H+ [cytosol] + 2-Demethylmenaquinone 8 [cytosol] => NAD [cytosol] + 2-Demethylmenaquinol 8 [cytosol] + 2.8 H+ [extracellularC] | several | 1.6.5.3 | - | -
t_Menaquinone 8 | Menaquinone 8 [boundary] <=> Menaquinone 8 [cytosol] | several | - | - | -
NADH dehydrogenase (menaquinone-8 & 3 protons) (periplasm) | NADH [cytosol] + 4 H+ [cytosol] + Menaquinone 8 [cytosol] => NAD [cytosol] + Menaquinol 8 [cytosol] + 3 H+ [extracellularC] | several | 1.6.5.3 | - | -
NADH dehydrogenase (menaquinone-8 & 2 protons) | NADH [cytosol] + 3 H+ [cytosol] + Menaquinone 8 [cytosol] => NAD [cytosol] + Menaquinol 8 [cytosol] + 2 H+ [extracellularC] | several | 1.6.5.3 | - | -
t_Ubiquinone-8 | Ubiquinone-8 [boundary] <=> Ubiquinone-8 [cytosol] | several | - | - | -
t_2-Oxobutyrate | 2-Oxobutyrate [boundary] <=> 2-Oxobutyrate [cytosol] | several | - | - | -
t_3MOP | 3MOP [boundary] <=> 3MOP [cytosol] | several | - | - | -
t_Neu5Ac | Neu5Ac [boundary] <=> Neu5Ac [cytosol] | several | - | - | -
t_Glycerol-3-phosphate | Glycerol-3-phosphate [boundary] <=> Glycerol-3-phosphate [cytosol] | several | - | - | -
t_H+ | H+ [boundary] <=> H+ [cytosol] | several | - | - | -
t_Nicotinamide ribonucleotide | Nicotinamide ribonucleotide [boundary] <=> Nicotinamide ribonucleotide [cytosol] | several | - | - | -
t_PAN | PAN [boundary] <=> PAN [cytosol] | several | - | - | -
t_Pyridoxal phosphate | Pyridoxal phosphate [boundary] <=> Pyridoxal phosphate [cytosol] | several | - | - | -
t_Zn2+ | Zn2+ [boundary] <=> Zn2+ [cytosol] | several | - | - | -
t_1,2-Diacyl-sn-glycerol dioctadecanoyl | 1,2-Diacyl-sn-glycerol dioctadecanoyl [boundary] <=> 1,2-Diacyl-sn-glycerol dioctadecanoyl [cytosol] | several | - | - | -
t_meso-2,6-Diaminopimelate | meso-2,6-Diaminopimelate [boundary] <=> meso-2,6-Diaminopimelate [cytosol] | several | - | - | -
t_L-Serine | L-Serine [boundary] <=> L-Serine [cytosol] | several | - | - | -
t_D-Fructose | D-Fructose [boundary] <=> D-Fructose [cytosol] | several | - | - | -
t_D-Mannose | D-Mannose [boundary] <=> D-Mannose [cytosol] | several | - | - | -
t_beta D-Galactose | beta D-Galactose [boundary] <=> beta D-Galactose [cytosol] | several | - | - | -
t_L-Fucose | L-Fucose [boundary] <=> L-Fucose [cytosol] | several | - | - | -
t_Starch | Starch [boundary] <=> Starch [cytosol] | several | - | - | -
t_octanoate | octanoate [boundary] <=> octanoate [cytosol] | several | - | - | -
t_Melibiose | Melibiose [boundary] <=> Melibiose [cytosol] | several | - | - | -
t_Amylose | Amylose [boundary] <=> Amylose [cytosol] | several | - | - | -
t_Raffinose_Melitose | Melitose [boundary] <=> Melitose [cytosol] | several | - | - | -
t_Isovaleric_acid | Isovaleric acid [boundary] <=> Isovaleric acid [cytosol] | several | - | - | -
t_H2O2 | H2O2 [boundary] <=> H2O2 [cytosol] | several | - | - | -
t_Nitric_oxide | NO [boundary] <=> NO [cytosol] | several | - | - | -
NADH dehydrogenase (ubiquinone-8 & 3 protons) (periplasm) | NADH [cytosol] + 4 H+ [cytosol] + Ubiquinone-8 [cytosol] => NAD [cytosol] + Ubiquinol-8 [cytosol] + 3 H+ [extracellularC] | several | 1.6.5.3 | - | -
NADH:ubiquinone oxidoreductase | QH2 [cytosol] => Q [cytosol] + 2 H+ [extracellularC] | several | 1.6.5.3, 1.6.99.3 | - | -
NADH dehydrogenase (ubiquinone-8 & 4 protons) | NADH [cytosol] + 5 H+ [cytosol] + Ubiquinone-8 [cytosol] => NAD [cytosol] + Ubiquinol-8 [cytosol] + 4 H+ [extracellularC] | several | 1.6.5.3 | - | -
NADH dehydrogenase (methylmenaquinone-7 & 4 protons) | NADH [cytosol] + 5 H+ [cytosol] + methylmenaquinone 7 [cytosol] => NAD [cytosol] + methymenaquinol 7 [cytosol] + 4 H+ [extracellularC] | several | 1.6.5.3 | - | -
NADH dehydrogenase (ubiquinone-8 & 3.5 protons) | NADH [cytosol] + 4.5 H+ [cytosol] + Ubiquinone-8 [cytosol] => NAD [cytosol] + Ubiquinol-8 [cytosol] + 3.5 H+ [extracellularC] | several | 1.6.5.3 | - | -
t_Sulfite | Sulfite [boundary] <=> Sulfite [cytosol] | several | - | - | -
ubiquinol-6 cytochrome c reductase | 1.5 H+ [cytosol] + 2 Cytochrome c3+ [cytosol] + Ubiquinol-6 [cytosol] => 2 Cytochrome c2+ [cytosol] + Ubiquinone-6 [cytosol] + 3.5 H+ [extracellularC] | several | - | - | -

Subsystem: Transport